A KEGG organism pathway
Organism: Nostoc sp. NIES-3756 (Prokaryotes > Bacteria > Cyanobacteriota > Nostoc)
Genes are placed on KEGG's reference pathway by orthology. The organism may not use every step.

Reaction sequence 1
Step 1: Phytyl diphosphate + Homogentisate => 2-Methyl-6-phytylquinol. Phytyl diphosphate + Homogentisate <=> 2-Methyl-6-phytylquinol + Diphosphate + CO2 (R07500, EC 2.5.1.115). Catalysed by homogentisate phytyltransferase / homogentisate geranylgeranyltransferase: ubiA_1 (NOS3756_12030).
Step 2: 2-Methyl-6-phytylquinol => 2,3-Dimethyl-5-phytylquinol. 2-Methyl-6-phytylquinol + S-Adenosyl-L-methionine <=> 2,3-Dimethyl-5-phytylquinol + S-Adenosyl-L-homocysteine (R07501, EC 2.1.1.295). Catalysed by MPBQ/MSBQ methyltransferase: NOS3756_36660.
Step 3: 2,3-Dimethyl-5-phytylquinol <=> gamma-Tocopherol (R07502, EC 5.5.1.24). Catalysed by tocopherol cyclase: NOS3756_32540.
Step 4: gamma-Tocopherol => alpha-Tocopherol. S-Adenosyl-L-methionine + gamma-Tocopherol <=> S-Adenosyl-L-homocysteine + alpha-Tocopherol (R07236, EC 2.1.1.95). Catalysed by tocopherol O-methyltransferase: NOS3756_12040.
Step 5: From the product of step 1: 2-Methyl-6-phytylquinol <=> delta-Tocopherol (R07503, EC 5.5.1.24). Catalysed by tocopherol cyclase: NOS3756_32540.
Step 6: delta-Tocopherol => beta-Tocopherol. delta-Tocopherol + S-Adenosyl-L-methionine <=> beta-Tocopherol + S-Adenosyl-L-homocysteine (R07504, EC 2.1.1.95). Catalysed by tocopherol O-methyltransferase: NOS3756_12040.
Step 7: From the substrate of step 1: Geranylgeranyl diphosphate + Homogentisate => 6-Geranylgeranyl-2-methylbenzene-1,4-diol. Geranylgeranyl diphosphate + Homogentisate <=> Diphosphate + 6-Geranylgeranyl-2-methylbenzene-1,4-diol + CO2 (R10708, EC 2.5.1.116). Catalysed by homogentisate phytyltransferase / homogentisate geranylgeranyltransferase: ubiA_1.
Step 8: 6-Geranylgeranyl-2-methylbenzene-1,4-diol => 6-Geranylgeranyl-2,3-dimethylbenzene-1,4-diol. S-Adenosyl-L-methionine + 6-Geranylgeranyl-2-methylbenzene-1,4-diol <=> S-Adenosyl-L-homocysteine + 6-Geranylgeranyl-2,3-dimethylbenzene-1,4-diol (R10710, EC 2.1.1.295). Catalysed by MPBQ/MSBQ methyltransferase: NOS3756_36660.
Step 9: 6-Geranylgeranyl-2,3-dimethylbenzene-1,4-diol => gamma-Tocotrienol. gamma-Tocotrienol <=> 6-Geranylgeranyl-2,3-dimethylbenzene-1,4-diol (R10624, EC 5.5.1.24). Catalysed by tocopherol cyclase: NOS3756_32540.
Step 10: gamma-Tocotrienol => alpha-Tocotrienol. S-Adenosyl-L-methionine + gamma-Tocotrienol <=> S-Adenosyl-L-homocysteine + alpha-Tocotrienol (R10491, EC 2.1.1.95). Catalysed by tocopherol O-methyltransferase: NOS3756_12040.
Step 11: From the product of step 7: 6-Geranylgeranyl-2-methylbenzene-1,4-diol => delta-Tocotrienol. delta-Tocotrienol <=> 6-Geranylgeranyl-2-methylbenzene-1,4-diol (R10623, EC 5.5.1.24). Catalysed by tocopherol cyclase: NOS3756_32540.
Step 12: delta-Tocotrienol => beta-Tocotrienol. S-Adenosyl-L-methionine + delta-Tocotrienol <=> S-Adenosyl-L-homocysteine + beta-Tocotrienol (R10492, EC 2.1.1.95). Catalysed by tocopherol O-methyltransferase: NOS3756_12040.

Reaction sequence 2 (genes listed for only part of it)
Step 1: Chorismate <=> Isochorismate (R01717, EC 5.4.4.2). Catalysed by menaquinone-specific isochorismate synthase: NOS3756_11310.
Step 2: Isochorismate => 2-Succinyl-5-enolpyruvyl-6-hydroxy-3-cyclohexene-1-carboxylate. Isochorismate + 2-Oxoglutarate <=> 2-Succinyl-5-enolpyruvyl-6-hydroxy-3-cyclohexene-1-carboxylate + CO2 (R08165, EC 2.2.1.9). Catalysed by 2-succinyl-5-enolpyruvyl-6-hydroxy-3-cyclohexene-1-carboxylate synthase: menD (NOS3756_46060).
Step 3: 2-Succinyl-5-enolpyruvyl-6-hydroxy-3-cyclohexene-1-carboxylate => (1R,6R)-6-Hydroxy-2-succinylcyclohexa-2,4-diene-1-carboxylate. 2-Succinyl-5-enolpyruvyl-6-hydroxy-3-cyclohexene-1-carboxylate <=> (1R,6R)-6-Hydroxy-2-succinylcyclohexa-2,4-diene-1-carboxylate + Pyruvate (R08166, EC 4.2.99.20). Catalysed by 2-succinyl-6-hydroxy-2,4-cyclohexadiene-1-carboxylate synthase: NOS3756_37520.
Step 4: (1R,6R)-6-Hydroxy-2-succinylcyclohexa-2,4-diene-1-carboxylate => 2-Succinylbenzoate. 2-Succinylbenzoate + H2O <=> (1R,6R)-6-Hydroxy-2-succinylcyclohexa-2,4-diene-1-carboxylate (R04031, EC 4.2.1.113). Catalysed by o-succinylbenzoate synthase: menC (NOS3756_11330).
Step 5: 2-Succinylbenzoate => 2-Succinylbenzoyl-CoA. ATP + 2-Succinylbenzoate + CoA <=> AMP + Diphosphate + 2-Succinylbenzoyl-CoA (R04030, EC 6.2.1.26). Catalysed by o-succinylbenzoate---CoA ligase: NOS3756_11340.
Step 6: 2-Succinylbenzoyl-CoA <=> 1,4-Dihydroxy-2-naphthoyl-CoA. 2-Succinylbenzoyl-CoA <=> 1,4-Dihydroxy-2-naphthoyl-CoA + H2O (R07263, EC 4.1.3.36). Catalysed by naphthoate synthase: NOS3756_26440.
Step 7: 1,4-Dihydroxy-2-naphthoyl-CoA => 1,4-Dihydroxy-2-naphthoate. 1,4-Dihydroxy-2-naphthoyl-CoA + H2O <=> 1,4-Dihydroxy-2-naphthoate + CoA (R07262, EC 3.1.2.28). Catalysed by 1,4-dihydroxy-2-naphthoyl-CoA hydrolase: NOS3756_34450.
Step 8: 1,4-Dihydroxy-2-naphthoate => 2-Carboxy-1,4-naphthoquinone. Reaction R12254. No gene is listed for this step.
Step 9: 2-Carboxy-1,4-naphthoquinone + Phytyl diphosphate => 2-Phytyl-1,4-naphthoquinone. Phytyl diphosphate + 2-Carboxy-1,4-naphthoquinone <=> 2-Phytyl-1,4-naphthoquinone + Diphosphate + CO2 (R12255, EC 2.5.1.130). Catalysed by 2-carboxy-1,4-naphthoquinone phytyltransferase: NOS3756_11320.
Step 10: 2-Phytyl-1,4-naphthoquinone => Demethylphylloquinol. 2-Phytyl-1,4-naphthoquinone + NADPH + H+ <=> Demethylphylloquinol + NADP+ (R11061, EC 1.6.5.12). Catalysed by demethylphylloquinone reductase: NOS3756_49290.
Step 11: Demethylphylloquinol => Phylloquinol. Demethylphylloquinol + S-Adenosyl-L-methionine <=> Phylloquinol + S-Adenosyl-L-homocysteine (R04994, EC 2.1.1.329). Catalysed by demethylphylloquinol methyltransferase: ubiE (NOS3756_08110).

Further reactions
4-Hydroxybenzoate + all-trans-Polyprenyl diphosphate => 4-Hydroxy-3-polyprenylbenzoate. all-trans-Polyprenyl diphosphate + 4-Hydroxybenzoate <=> 4-Hydroxy-3-polyprenylbenzoate + Diphosphate (R05000, EC 2.5.1.39). Catalysed by 4-hydroxybenzoate polyprenyltransferase: ubiA_2 (NOS3756_19650).
Chorismate <=> 4-Hydroxybenzoate. 4-Hydroxybenzoate + Pyruvate <=> Chorismate (R01302, EC 4.1.3.40). Catalysed by chorismate lyase: NOS3756_51930.
4-Hydroxy-3-polyprenylbenzoate => 2-Polyprenylphenol. 2-Polyprenylphenol + CO2 <=> 4-Hydroxy-3-polyprenylbenzoate (R04985, EC 4.1.1.98). Catalysed by 4-hydroxy-3-polyprenylbenzoate decarboxylase: NOS3756_45570; flavin prenyltransferase: NOS3756_44350.
2-Polyprenyl-6-methoxyphenol => 2-Methoxy-6-all-trans-polyprenyl-1,4-benzoquinol. 2-Polyprenyl-6-methoxyphenol + Oxygen <=> 2-Methoxy-6-all-trans-polyprenyl-1,4-benzoquinol + H2O (R12658, EC 1.14.13.-). Catalysed by 2-octaprenyl-6-methoxyphenol hydroxylase: NOS3756_13660.
2-Methyl-6-solanyl-1,4-benzoquinol => Plastoquinol-9. S-Adenosyl-L-methionine + 2-Methyl-6-solanyl-1,4-benzoquinol <=> S-Adenosyl-L-homocysteine + Plastoquinol-9 (R10709, EC 2.1.1.295). Catalysed by MPBQ/MSBQ methyltransferase: NOS3756_36660.
3-(4-Hydroxyphenyl)pyruvate => Homogentisate. 3-(4-Hydroxyphenyl)pyruvate + Oxygen <=> Homogentisate + CO2 (R02521, EC 1.13.11.27). Catalysed by 4-hydroxyphenylpyruvate dioxygenase: NOS3756_22510.
2-Polyprenyl-6-methoxyphenol + Oxygen <=> 2-Polyprenyl-6-methoxy-1,4-benzoquinone + H2O (R08773, EC 1.14.13.-). Catalysed by 2-octaprenyl-6-methoxyphenol hydroxylase: NOS3756_13660.

The pathway described above: Ubiquinone and other terpenoid-quinone biosynthesis - Nostoc sp. NIES-3756
KEGG pathway non00130
Class: Metabolism > Metabolism of cofactors and vitamins

Modules complete in this genome
Tocopherol/tocotorienol biosynthesis, homogentisate + phytyl/geranylgeranyl-PP => tocopherol/tocotorienol (M00112)
Phylloquinone biosynthesis, chorismate (+ phytyl-PP) => phylloquinol (M00932)
